Reactions with no subsystem in Alistipes sp. cv1 (metagenomic species pangenome msp_0324) (part 2 of 3)
Subsystem of Gut microbiome atlas model msp_0324, a genome-scale metabolic model of Alistipes sp. cv1 (metagenomic species pangenome msp_0324). It holds 529 reactions.

reaction | equation | compartment | EC | gene rule | PMID
isoheptadecanoyl-CDPdiacylglycerol-serine O-phosphatidyltransferase | L-Serine + CDP-1,2-diisoheptadecanoylglycerol → CMP + H+ + Diisoheptadecanoylphosphatidylserine | cytosol | 2.7.8.8 | - | -
isoheptadecanoyl-CDPdiacylglycerol:sn-glycerol-3-phosphate 3-phosphatidyltransferase | Glycerol-3-phosphate + CDP-1,2-diisoheptadecanoylglycerol → CMP + Diisoheptadecanoylphosphatidylglycerophosphate | cytosol | 2.7.8.5 | - | -
isoheptadecanoyl-Phosphatidylglycerophosphate phosphohydrolase | H2O + Diisoheptadecanoylphosphatidylglycerophosphate → Phosphate + H+ + Diisoheptadecanoylphosphatidylglycerol | cytosol | 3.1.3.27 | - | -
anteisoheptadecanoyl-phosphatidate cytidylyltransferase | CTP + 1,2-dianteisoheptadecanoyl-sn-glycerol 3-phosphate ⇌ PPi + CDP-1,2-dianteisoheptadecanoylglycerol | cytosol | 2.7.7.41 | - | -
anteisoheptadecanoyl-CDPdiacylglycerol-serine O-phosphatidyltransferase | L-Serine + CDP-1,2-dianteisoheptadecanoylglycerol → CMP + H+ + Dianteisoheptadecanoylphosphatidylserine | cytosol | 2.7.8.8 | - | -
anteisoheptadecanoyl-CDPdiacylglycerol:sn-glycerol-3-phosphate 3-phosphatidyltransferase | Glycerol-3-phosphate + CDP-1,2-dianteisoheptadecanoylglycerol → CMP + Dianteisoheptadecanoylphosphatidylglycerophosphate | cytosol | 2.7.8.5 | - | -
anteisoheptadecanoyl-Phosphatidylglycerophosphate phosphohydrolase | H2O + Dianteisoheptadecanoylphosphatidylglycerophosphate → Phosphate + H+ + Dianteisoheptadecanoylphosphatidylglycerol | cytosol | 3.1.3.27 | - | -
isotetradecanoyl-phosphatidate cytidylyltransferase | CTP + 1,2-diisotetradecanoyl-sn-glycerol 3-phosphate ⇌ PPi + CDP-1,2-diisotetradecanoylglycerol | cytosol | 2.7.7.41 | - | -
isotetradecanoyl-CDPdiacylglycerol-serine O-phosphatidyltransferase | L-Serine + CDP-1,2-diisotetradecanoylglycerol → CMP + H+ + Diisotetradecanoylphosphatidylserine | cytosol | 2.7.8.8 | - | -
isotetradecanoyl-CDPdiacylglycerol:sn-glycerol-3-phosphate 3-phosphatidyltransferase | Glycerol-3-phosphate + CDP-1,2-diisotetradecanoylglycerol → CMP + Diisotetradecanoylphosphatidylglycerophosphate | cytosol | 2.7.8.5 | - | -
isotetradecanoyl-Phosphatidylglycerophosphate phosphohydrolase | H2O + Diisotetradecanoylphosphatidylglycerophosphate → Phosphate + H+ + Diisotetradecanoylphosphatidylglycerol | cytosol | 3.1.3.27 | - | -
isopentadecanoyl-phosphatidate cytidylyltransferase | CTP + 1,2-diisopentadecanoyl-sn-glycerol 3-phosphate ⇌ PPi + CDP-1,2-diisopentadecanoylglycerol | cytosol | 2.7.7.41 | - | -
isopentadecanoyl-CDPdiacylglycerol-serine O-phosphatidyltransferase | L-Serine + CDP-1,2-diisopentadecanoylglycerol → CMP + H+ + Diisopentadecanoylphosphatidylserine | cytosol | 2.7.8.8 | - | -
isopentadecanoyl-CDPdiacylglycerol:sn-glycerol-3-phosphate 3-phosphatidyltransferase | Glycerol-3-phosphate + CDP-1,2-diisopentadecanoylglycerol → CMP + Diisopentadecanoylphosphatidylglycerophosphate | cytosol | 2.7.8.5 | - | -
isopentadecanoyl-Phosphatidylglycerophosphate phosphohydrolase | H2O + Diisopentadecanoylphosphatidylglycerophosphate → Phosphate + H+ + Diisopentadecanoylphosphatidylglycerol | cytosol | 3.1.3.27 | - | -
anteisopentadecanoyl-phosphatidate cytidylyltransferase | CTP + 1,2-dianteisopentadecanoyl-sn-glycerol 3-phosphate ⇌ PPi + CDP-1,2-dianteisopentadecanoylglycerol | cytosol | 2.7.7.41 | - | -
anteisopentadecanoyl-CDPdiacylglycerol-serine O-phosphatidyltransferase | L-Serine + CDP-1,2-dianteisopentadecanoylglycerol → CMP + H+ + Dianteisopentadecanoylphosphatidylserine | cytosol | 2.7.8.8 | - | -
anteisopentadecanoyl-CDPdiacylglycerol:sn-glycerol-3-phosphate 3-phosphatidyltransferase | Glycerol-3-phosphate + CDP-1,2-dianteisopentadecanoylglycerol → CMP + Dianteisopentadecanoylphosphatidylglycerophosphate | cytosol | 2.7.8.5 | - | -
anteisopentadecanoyl-Phosphatidylglycerophosphate phosphohydrolase | H2O + Dianteisopentadecanoylphosphatidylglycerophosphate → Phosphate + H+ + Dianteisopentadecanoylphosphatidylglycerol | cytosol | 3.1.3.27 | - | -
isohexadecanoyl-phosphatidate cytidylyltransferase | CTP + 1,2-diisohexadecanoyl-sn-glycerol 3-phosphate ⇌ PPi + CDP-1,2-diisohexadecanoylglycerol | cytosol | 2.7.7.41 | - | -
isohexadecanoyl-CDPdiacylglycerol-serine O-phosphatidyltransferase | L-Serine + CDP-1,2-diisohexadecanoylglycerol → CMP + H+ + Diisohexadecanoylphosphatidylserine | cytosol | 2.7.8.8 | - | -
isohexadecanoyl-CDPdiacylglycerol:sn-glycerol-3-phosphate 3-phosphatidyltransferase | Glycerol-3-phosphate + CDP-1,2-diisohexadecanoylglycerol → CMP + Diisohexadecanoylphosphatidylglycerophosphate | cytosol | 2.7.8.5 | - | -
isohexadecanoyl-Phosphatidylglycerophosphate phosphohydrolase | H2O + Diisohexadecanoylphosphatidylglycerophosphate → Phosphate + H+ + Diisohexadecanoylphosphatidylglycerol | cytosol | 3.1.3.27 | - | -
(S)-2-Aceto-2-hydroxybutanoate pyruvate-lyase (carboxylating) | 2-Oxobutyrate + 2-Hydroxyethyl-ThPP → TPP + 2-Aceto-2-hydroxybutanoate | cytosol | 2.2.1.6 | - | -
D-xylulose-5-phosphate:thiamin diphosphate | TPP + D-Xylulose5-phosphate ⇌ Glyceraldehyde3-phosphate + 2-(1,2-Dihydroxyethyl)-TPP | cytosol | 2.2.1.1, 2.2.1.3 | - | -
D-Sedoheptulose-7-phosphate:thiamin diphosphate | TPP + Sedoheptulose7-phosphate ⇌ ribose-5-phosphate + 2-(1,2-Dihydroxyethyl)-TPP | cytosol | 2.2.1.1 | - | -
O-Acetylhomoserine succinate-lyase (adding cysteine) | Selenocysteine + O-Acetylhomoserine ⇌ Acetate + H+ + Selenocystathionine | cytosol | 2.5.1.48 | - | -
Selenocystathionine Lysteine-lyase (deaminating) | H2O + Selenocystathionine ⇌ NH3 + 2-Oxobutyrate + Selenocysteine | cytosol | 4.4.1.1 | - | -
Taurodeoxycholate amidohydrolase | H2O + Taurodeoxycholate ⇌ Taurine + Deoxycholate | cytosol | 3.5.1.24 | - | -
D-Glucose-6-phosphate ketol-isomerase | D-glucose-6-phosphate ⇌ D-fructose-6-phosphate | cytosol | 5.3.1.9 | - | -
Pyrophosphate:D-fructose-6-phosphate 1-phosphotransferase | PPi + D-fructose-6-phosphate → Phosphate + H+ + D-fructose-1,6-bisphosphate | cytosol | 2.7.1.90 | - | -
D-Mannose-6-phosphate ketol-isomerase | D-mannose-6-phosphate ⇌ D-fructose-6-phosphate | cytosol | 5.3.1.8 | - | -
Glycerophosphodiester glycerophosphohydrolase | H2O + Glycerophosphodiester → Alcohol + Glycerol-3-phosphate | cytosol | 3.1.4.46 | - | -
thiol-containing-reductant:hydroperoxide oxidoreductase | H2O + Alcohol + R-S-S-R → 2 RSH + ROOH | cytosol | 1.11.1.15 | - | -
thiol-containing-reductant:hydroperoxide oxidoreductase | 2 RSH + ROOH ⇌ H2O + ROH + R-S-S-R | cytosol | 1.11.1.15 | - | -
glycerol-3-phosphate acyltransferase (C12:0) | Glycerol-3-phosphate + Dodecanoyl-ACP → ACP + 1-dodecanoyl-sn-glycerol 3-phosphate | cytosol | 2.3.1.15 | - | -
1-tetradecanoyl-sn-glycerol 3-phosphate O-acyltransferase (n-C12:0) | Dodecanoyl-ACP + 1-dodecanoyl-sn-glycerol 3-phosphate → ACP + 1,2-didodecanoyl-sn-glycerol 3-phosphate | cytosol | 2.3.1.51 | - | -
Phosphatidate phosphatase (n-C12:0) | H2O + 1,2-didodecanoyl-sn-glycerol 3-phosphate → Phosphate + H+ + 1,2-Diacyl-sn-glycerol didodecanoyl | cytosol | 3.1.3.4 | - | -
diacylglycerol kinase (n-C12:0) | ATP + 1,2-Diacyl-sn-glycerol didodecanoyl → ADP + 1,2-didodecanoyl-sn-glycerol 3-phosphate | cytosol | 2.7.1.107 | - | -
Phospholipase A1 (phosphatidate, n-C12:0) (periplasm) | H2O + 1,2-didodecanoyl-sn-glycerol 3-phosphate → H+ + ddca + 2-dodecanoyl-sn-glycerol 3-phosphate | cytosol | 3.1.1.32 | - | -
Phospholipase A2 (phosphatidate, n-C12:0) (periplasm) | H2O + 1,2-didodecanoyl-sn-glycerol 3-phosphate → H+ + ddca + 1-dodecanoyl-sn-glycerol 3-phosphate | cytosol | 3.1.1.4 | - | -
glycerol-3-phosphate acyltransferase (C14:0) | Glycerol-3-phosphate + Myristoyl-ACP → ACP + 1-tetradecanoyl-sn-glycerol 3-phosphate | cytosol | 2.3.1.15 | - | -
1-tetradecanoyl-sn-glycerol 3-phosphate O-acyltransferase (n-C14:0) | Myristoyl-ACP + 1-tetradecanoyl-sn-glycerol 3-phosphate → ACP + 1,2-ditetradecanoyl-sn-glycerol 3-phosphate | cytosol | 2.3.1.51 | - | -
Phosphatidate phosphatase (n-C14:0) | H2O + 1,2-ditetradecanoyl-sn-glycerol 3-phosphate → Phosphate + H+ + 1,2-Diacyl-sn-glycerol ditetradecanoyl | cytosol | 3.1.3.4 | - | -
diacylglycerol kinase (n-C14:0) | ATP + 1,2-Diacyl-sn-glycerol ditetradecanoyl → ADP + 1,2-ditetradecanoyl-sn-glycerol 3-phosphate | cytosol | 2.7.1.107 | - | -
Phospholipase A1 (phosphatidate, n-C14:0) (periplasm) | H2O + 1,2-ditetradecanoyl-sn-glycerol 3-phosphate → H+ + Myristic acid + 2-tetradecanoyl-sn-glycerol 3-phosphate | cytosol | 3.1.1.32 | - | -
Phospholipase A2 (phosphatidate, n-C14:0) (periplasm) | H2O + 1,2-ditetradecanoyl-sn-glycerol 3-phosphate → H+ + Myristic acid + 1-tetradecanoyl-sn-glycerol 3-phosphate | cytosol | 3.1.1.4 | - | -
myristoyl-1-acylglycerol-3-phosphate O-acyltransferase | Myristoyl-CoA + 1-tetradecanoyl-sn-glycerol 3-phosphate → CoA + 1,2-ditetradecanoyl-sn-glycerol 3-phosphate | cytosol | 2.3.1.51 | - | -
glycerol-3-phosphate acyltransferase (C16:0) | Glycerol-3-phosphate + Palmitoyl-ACP → ACP + 1-hexadecanoyl-sn-glycerol 3-phosphate | cytosol | 2.3.1.15 | - | -
1-hexadecanoyl-sn-glycerol 3-phosphate O-acyltransferase (n-C16:0) | Palmitoyl-ACP + 1-hexadecanoyl-sn-glycerol 3-phosphate → ACP + 1,2-dihexadecanoyl-sn-glycerol 3-phosphate | cytosol | 2.3.1.51 | - | -
Phosphatidate phosphatase (n-C16:0) | H2O + 1,2-dihexadecanoyl-sn-glycerol 3-phosphate → Phosphate + H+ + 1,2-Diacyl-sn-glycerol dihexadecanoyl | cytosol | 3.1.3.4 | - | -
diacylglycerol kinase (n-C16:0) | ATP + 1,2-Diacyl-sn-glycerol dihexadecanoyl → ADP + 1,2-dihexadecanoyl-sn-glycerol 3-phosphate | cytosol | 2.7.1.107 | - | -
Phospholipase A1 (phosphatidate, n-C16:0) (periplasm) | H2O + 1,2-dihexadecanoyl-sn-glycerol 3-phosphate → H+ + Palmitate + 2-hexadecanoyl-sn-glycerol 3-phosphate | cytosol | 3.1.1.32 | - | -
Phospholipase A2 (phosphatidate, n-C16:0) (periplasm) | H2O + 1,2-dihexadecanoyl-sn-glycerol 3-phosphate → H+ + Palmitate + 1-hexadecanoyl-sn-glycerol 3-phosphate | cytosol | 3.1.1.4 | - | -
palmitoyl-1-acylglycerol-3-phosphate O-acyltransferase | Palmitoyl-CoA + 1-hexadecanoyl-sn-glycerol 3-phosphate → CoA + 1,2-dihexadecanoyl-sn-glycerol 3-phosphate | cytosol | 2.3.1.51 | - | -
glycerol-3-phosphate acyltransferase (C16:1) | Glycerol-3-phosphate + Hexadecenoyl-ACP → ACP + 1-hexadec-9-enoyl-sn-glycerol 3-phosphate | cytosol | 2.3.1.15 | - | -
1-hexadec-7-enoyl-sn-glycerol 3-phosphate O-acyltransferase (n-C16:1) | Hexadecenoyl-ACP + 1-hexadec-9-enoyl-sn-glycerol 3-phosphate → ACP + 1,2-dihexadec-9-enoyl-sn-glycerol 3-phosphate | cytosol | 2.3.1.51 | - | -
Phosphatidate phosphatase (n-C16:1) | H2O + 1,2-dihexadec-9-enoyl-sn-glycerol 3-phosphate → Phosphate + H+ + 1,2-Diacyl-sn-glycerol dihexadec-9-enoyl | cytosol | 3.1.3.4 | - | -
diacylglycerol kinase (n-C16:1) | ATP + 1,2-Diacyl-sn-glycerol dihexadec-9-enoyl → ADP + 1,2-dihexadec-9-enoyl-sn-glycerol 3-phosphate | cytosol | 2.7.1.107 | - | -
Phospholipase A1 (phosphatidate, n-C16:1) (periplasm) | H2O + 1,2-dihexadec-9-enoyl-sn-glycerol 3-phosphate → H+ + hexadecenoate + 2-hexadec-9-enoyl-sn-glycerol 3-phosphate | cytosol | 3.1.1.32 | - | -
Phospholipase A2 (phosphatidate, n-C16:1) (periplasm) | H2O + 1,2-dihexadec-9-enoyl-sn-glycerol 3-phosphate → H+ + hexadecenoate + 1-hexadec-9-enoyl-sn-glycerol 3-phosphate | cytosol | 3.1.1.4 | - | -
glycerol-3-phosphate acyltransferase (C18:0) | Glycerol-3-phosphate + Octadecanoyl-ACP → ACP + 1-octadecanoyl-sn-glycerol 3-phosphate | cytosol | 2.3.1.15 | - | -
palmitoyl-glycerol-3-phosphate O-acyltransferase | Glycerol-3-phosphate + Palmitoyl-CoA → CoA + 1-hexadecanoyl-sn-glycerol 3-phosphate | cytosol | 2.3.1.15 | - | -
myristoyl-glycerol-3-phosphate O-acyltransferase | Glycerol-3-phosphate + Myristoyl-CoA → CoA + 1-tetradecanoyl-sn-glycerol 3-phosphate | cytosol | 2.3.1.15 | - | -
isoheptadecanoyl-glycerol-3-phosphate O-acyltransferase | Glycerol-3-phosphate + fa11coa → CoA + 1-isoheptadecanoyl-sn-glycerol 3-phosphate | cytosol | 2.3.1.15 | - | -
isoheptadecanoyl-1-acylglycerol-3-phosphate O-acyltransferase | fa11coa + 1-isoheptadecanoyl-sn-glycerol 3-phosphate → CoA + 1,2-diisoheptadecanoyl-sn-glycerol 3-phosphate | cytosol | 2.3.1.51 | - | -
isoheptadecanoyl-phosphatidic acid phosphatase | H2O + 1,2-diisoheptadecanoyl-sn-glycerol 3-phosphate → Phosphate + H+ + 1,2-Diisoheptadecanoyl-sn-glycerol | cytosol | 3.1.3.4 | - | -
isoheptadecanoyl-Diacylglycerol kinase | ATP + 1,2-Diisoheptadecanoyl-sn-glycerol → ADP + 1,2-diisoheptadecanoyl-sn-glycerol 3-phosphate | cytosol | 2.7.1.107 | - | -
anteisoheptadecanoyl-glycerol-3-phosphate O-acyltransferase | Glycerol-3-phosphate + fa12coa → CoA + 1-anteisoheptadecanoyl-sn-glycerol 3-phosphate | cytosol | 2.3.1.15 | - | -
anteisoheptadecanoyl-1-acylglycerol-3-phosphate O-acyltransferase | fa12coa + 1-anteisoheptadecanoyl-sn-glycerol 3-phosphate → CoA + 1,2-dianteisoheptadecanoyl-sn-glycerol 3-phosphate | cytosol | 2.3.1.51 | - | -
anteisoheptadecanoyl-phosphatidic acid phosphatase | H2O + 1,2-dianteisoheptadecanoyl-sn-glycerol 3-phosphate → Phosphate + H+ + 1,2-Dianteisoheptadecanoyl-sn-glycerol | cytosol | 3.1.3.4 | - | -
anteisoheptadecanoyl-Diacylglycerol kinase | ATP + 1,2-Dianteisoheptadecanoyl-sn-glycerol → ADP + 1,2-dianteisoheptadecanoyl-sn-glycerol 3-phosphate | cytosol | 2.7.1.107 | - | -
isotetradecanoyl-glycerol-3-phosphate O-acyltransferase | Glycerol-3-phosphate + fa1coa → CoA + 1-isotetradecanoyl-sn-glycerol 3-phosphate | cytosol | 2.3.1.15 | - | -
isotetradecanoyl-1-acylglycerol-3-phosphate O-acyltransferase | fa1coa + 1-isotetradecanoyl-sn-glycerol 3-phosphate → CoA + 1,2-diisotetradecanoyl-sn-glycerol 3-phosphate | cytosol | 2.3.1.51 | - | -
isotetradecanoyl-phosphatidic acid phosphatase | H2O + 1,2-diisotetradecanoyl-sn-glycerol 3-phosphate → Phosphate + H+ + 1,2-Diisotetradecanoyl-sn-glycerol | cytosol | 3.1.3.4 | - | -
isotetradecanoyl-Diacylglycerol kinase | ATP + 1,2-Diisotetradecanoyl-sn-glycerol → ADP + 1,2-diisotetradecanoyl-sn-glycerol 3-phosphate | cytosol | 2.7.1.107 | - | -
isopentadecanoyl-glycerol-3-phosphate O-acyltransferase | Glycerol-3-phosphate + fa3coa → CoA + 1-isopentadecanoyl-sn-glycerol 3-phosphate | cytosol | 2.3.1.15 | - | -
isopentadecanoyl-1-acylglycerol-3-phosphate O-acyltransferase | fa3coa + 1-isopentadecanoyl-sn-glycerol 3-phosphate → CoA + 1,2-diisopentadecanoyl-sn-glycerol 3-phosphate | cytosol | 2.3.1.51 | - | -
isopentadecanoyl-phosphatidic acid phosphatase | H2O + 1,2-diisopentadecanoyl-sn-glycerol 3-phosphate → Phosphate + H+ + 1,2-Diisopentadecanoyl-sn-glycerol | cytosol | 3.1.3.4 | - | -
isopentadecanoyl-Diacylglycerol kinase | ATP + 1,2-Diisopentadecanoyl-sn-glycerol → ADP + 1,2-diisopentadecanoyl-sn-glycerol 3-phosphate | cytosol | 2.7.1.107 | - | -
anteisopentadecanoyl-glycerol-3-phosphate O-acyltransferase | Glycerol-3-phosphate + fa4coa → CoA + 1-anteisopentadecanoyl-sn-glycerol 3-phosphate | cytosol | 2.3.1.15 | - | -
anteisopentadecanoyl-1-acylglycerol-3-phosphate O-acyltransferase | fa4coa + 1-anteisopentadecanoyl-sn-glycerol 3-phosphate → CoA + 1,2-dianteisopentadecanoyl-sn-glycerol 3-phosphate | cytosol | 2.3.1.51 | - | -
anteisopentadecanoyl-phosphatidic acid phosphatase | H2O + 1,2-dianteisopentadecanoyl-sn-glycerol 3-phosphate → Phosphate + H+ + 1,2-Dianteisopentadecanoyl-sn-glycerol | cytosol | 3.1.3.4 | - | -
anteisopentadecanoyl-Diacylglycerol kinase | ATP + 1,2-Dianteisopentadecanoyl-sn-glycerol → ADP + 1,2-dianteisopentadecanoyl-sn-glycerol 3-phosphate | cytosol | 2.7.1.107 | - | -
isohexadecanoyl-glycerol-3-phosphate O-acyltransferase | Glycerol-3-phosphate + fa6coa → CoA + 1-isohexadecanoyl-sn-glycerol 3-phosphate | cytosol | 2.3.1.15 | - | -
isohexadecanoyl-1-acylglycerol-3-phosphate O-acyltransferase | fa6coa + 1-isohexadecanoyl-sn-glycerol 3-phosphate → CoA + 1,2-diisohexadecanoyl-sn-glycerol 3-phosphate | cytosol | 2.3.1.51 | - | -
isohexadecanoyl-phosphatidic acid phosphatase | H2O + 1,2-diisohexadecanoyl-sn-glycerol 3-phosphate → Phosphate + H+ + 1,2-Diisohexadecanoyl-sn-glycerol | cytosol | 3.1.3.4 | - | -
isohexadecanoyl-Diacylglycerol kinase | ATP + 1,2-Diisohexadecanoyl-sn-glycerol → ADP + 1,2-diisohexadecanoyl-sn-glycerol 3-phosphate | cytosol | 2.7.1.107 | - | -
Glycerone phosphate phosphohydrolase (alkaline optimum) | H2O + Glycerone-phosphate → Phosphate + H+ + Glycerone | cytosol | 3.1.3.1 | - | -
Dethiobiotin:sulfur sulfurtransferase | 2 S + Dethiobiotin → BIOT + H2S | cytosol | 2.8.1.6 | - | -
Biotin:apo-[acetyl-CoA:carbondioxide ligase (ADP-forming)] ligase | ATP + H+ + BIOT + Apo-[acetyl-CoA carboxylase] → PPi + AMP + Holo-[acetyl-CoA carboxylase] | cytosol | 6.3.4.15 | - | -
protein N6-(octanoyl)lysine:sulfur sulfurtransferase | 2 S-Adenosyl-L-methionine + 2 H2S + Protein N6-(octanoyl)lysine → 2 L-Methionine + 2 5'-Deoxyadenosine + Protein N6-(lipoyl)lysine | cytosol | 2.8.1.8 | - | -
Formate acetyltransferase-glycine | S-Adenosyl-L-methionine + Dihydroflavodoxin + [Formate C-acetyltransferase]-glycine ⇌ L-Methionine + 5'-Deoxyadenosine + Flavodoxin semiquinone + [Formate C-acetyltransferase]-glycin-2-yl radical | cytosol | 1.97.1.4 | - | -
L-methionine:thioredoxin-disulfide S-oxidoreductase | H2O + L-Methionine + trdox ⇌ trdrd + L-Methionine (S)-S-oxide | cytosol | 1.8.4.11, 1.8.4.13 | - | -
APSPTi | APS + trdrd → AMP + Sulfite + trdox | cytosol | 1.8.4.10 | - | -
peptide-L-methionine:thioredoxin-disulfide S-oxidoreductase | H2O + trdox + Peptide-L-methionine ⇌ trdrd + Peptide-L-methionine (S)-S-oxide | cytosol | 1.8.4.11 | - | -
cysteine synthase (Thiosulfate) | H2S2O3 + O-Acetyl-L-serine + trdrd → Acetate + Sulfite + L-Cysteine + trdox | cytosol | 4.2.99.8, 2.5.1.47, 2.5.1.49 | - | -
O-Succinyl-L-homoserine succinate-lyase (adding cysteine) | Succinate + Cystathionine ⇌ L-Cysteine + O-Succinyl-L-homoserine | cytosol | 2.5.1.48, 4.2.99.9 | - | -
peptide-methionine:thioredoxin-disulfide S-oxidoreductase | H2O + trdox + Peptide-L-methionine ⇌ trdrd + Peptide-L-methionine (R)-S-oxide | cytosol | 1.8.4.12 | - | -
2'-Deoxyribonucleoside diphosphate:oxidized-thioredoxin | trdrd + Ribonucleoside diphosphate → H2O + 2'-Deoxyribonucleoside diphosphate + trdox | cytosol | 1.17.4.1 | - | -
2'-Deoxyribonucleoside triphosphate:oxydized-thioredoxin | Ribonucleoside triphosphate + trdrd → H2O + 2'-Deoxyribonucleoside triphosphate + trdox | cytosol | 1.17.4.2 | - | -
sn-Glycero-3-phospho-1-inositol glycerophosphohydrolase | H2O + sn-glycero-3-Phospho-1-inositol → Glycerol-3-phosphate + L-Inositol | cytosol | 3.1.4.44, 3.1.4.46 | - | -
S-(5-deoxy-D-ribos-5-yl)-L-homocysteine homocysteine-lyase | H2O + S-Ribosylhomocysteine → D-Ribose + Homocysteine | cytosol | 4.4.1.21 | - | -
N-D-ribosylpurine ribohydrolase | H2O + Nebularine ⇌ D-Ribose + Purine | cytosol | 3.2.2.1 | - | -
Purine nucleoside:orthophosphate ribosyltransferase | Phosphate + H+ + Nebularine ⇌ Purine + Ribose 1-phosphate | cytosol | 2.4.2.1 | - | -
citrate hydro-lyase | Citrate ⇌ Isocitrate | cytosol | 4.2.1.3 | - | -
Lactose 6-phosphate galactohydrolase | H2O + Lactose-6-phosphate → Phosphate + H+ + LACT | cytosol | 3.2.1.23 | - | -
Lactose galactohydrolase | H2O + LACT → D-Glucose + Galactose | cytosol | 3.2.1.108, 3.2.1.23 | - | -
xylose isomerase | D-Glucose ⇌ D-Fructose | cytosol | 5.3.1.5 | - | -
ATP:D-fructose 6-phosphotransferase | ATP + D-Fructose → ADP + D-fructose-6-phosphate | cytosol | 2.7.1.1, 2.7.1.4 | - | -
Amylomaltase (maltohexaose) | Maltose + Maltohexaose ⇌ D-Glucose + Maltoheptaose | cytosol | 2.4.1.25 | - | -
Glucokinase | ATP + D-Glucose → ADP + beta-D-Glucose 6-phosphate | cytosol | 2.7.1.2 | - | -
beta-glucosidase (methyl-alpha-D-glucoside) | H2O + alpha-Methyl-D-glucoside ⇌ D-Glucose + Methanol | cytosol | 3.2.1.21 | - | -
beta-glucosidase | H2O + beta-Methylglucoside ⇌ D-Glucose + Methanol | cytosol | 3.2.1.21 | - | -
Hydorogen-peroxide:hydrogen-peroxide oxidoreductase | H2O2 + Methanol → 2 H2O + Formaldehyde | cytosol | 1.11.1.6, 1.11.1.7 | - | -
Protein-L-glutamate-O4-methyl-ester acylhydrolase | H2O + Protein glutamate methyl ester ⇌ H+ + Methanol + Protein glutamate | cytosol | 3.1.1.61 | - | -
S-Adenosyl-L-methionine:protein-L-glutamate O-methyltransferase | S-Adenosyl-L-methionine + Protein glutamate → S-Adenosyl-homocysteine + Protein glutamate methyl ester | cytosol | 2.1.1.80 | - | -
aldose-1-epimerase | beta D-Galactose ⇌ Galactose | cytosol | 5.1.3.3 | - | -
butanoate:NAD+ delta2-oxidoreductase | NADH + H+ + 2-Butenoate → NAD + Butyrate | cytosol | 1.3.1.31 | - | -
N-Acyl-O-acetylneuraminate O-acetylesterase | H2O + N-Acetyl-O-acetylneuraminate → Acetate + H+ + Neu5Ac | cytosol | 3.1.1.53 | - | -
N-Sulfo-D-glucosamine sulfohydrolase | H2O + N-Sulfo-D-glucosamine → Sulfate + GLUM | cytosol | 3.10.1.1 | - | -
Sulfate adenyltransferase | H2O + ATP + GTP + Sulfate → Phosphate + PPi + GDP + APS | cytosol | 2.7.7.4 | - | -
ATP:streptomycin 3''-adenylyltransferase | ATP + Streptomycin → PPi + 3''-Adenylylstreptomycin | cytosol | 2.7.7.47 | - | -
Shikimate:NADP+ 5-oxidoreductase | NADPH + H+ + 5-Dehydroshikimate → NADP + Shikimate | cytosol | 1.1.1.25 | - | -
5alpha-cholestan-3-one:NADP+ delta7-oxidoreductase | NADPH + H+ + Cholestenone → NADP + 5alpha-Cholestan-3-one | cytosol | 1.3.1.22 | - | -
Hydorogen-peroxide:hydrogen-peroxide oxidoreductase | 3 O2 + 2 3-Hydroxyanthranilate → 3 H2O2 + Cinnavalininate | cytosol | 1.11.1.6 | - | -
D-O-Phosphoserine phosphohydrolase | H2O + D-O-Phosphoserine → Phosphate + H+ + D-Serine | cytosol | 3.1.3.3 | - | -
2-Propyn-1-al:NAD+ oxidoreductase | H2O + NAD + 2-Propyn-1-al → NADH + 2 H+ + Propynoate | cytosol | 1.2.1.3 | - | -
dTDPglucose 4-epimerase | dTDPglucose ⇌ dTDP-galactose | cytosol | 5.1.3.2 | - | -
2-Acetolactate methylmutase | 2-Oxo-3-hydroxyisovalerate → ALCTT | cytosol | 5.4.99.3, 1.1.1.86 | - | -
Galactosylglycerol galactohydrolase | H2O + Galactosylglycerol → Glycerol + Galactose | cytosol | 3.2.1.23 | - | -
(S,S)-Butane-2,3-diol:NAD+ oxidoreductase | NAD + (S,S)-2,3-Butanediol ⇌ NADH + H+ + (S)-Acetoin | cytosol | 1.1.1.76 | - | -
Digalactosylceramide galactohydrolase | H2O + Digalactosylceramide → Galactose + Cerebroside | cytosol | 3.2.1.22 | - | -
L-Glutaminyl-peptide gamma-gluramyltransferase (cyclizing) | H+ + L-Glutaminyl-peptide → NH3 + 5-Oxoprolyl-peptide | cytosol | 2.3.2.5 | - | -
Trihexosylceramide N-acetylhexosaminohydrolase | H2O + Globoside → N-Acetyl-D-chondrosamine + Trihexosylceramide | cytosol | 3.2.1.52 | - | -
3-Phospho-D-erythronate hydro-lyase | 3-Phospho-D-erythronate ⇌ H2O + Phosphoenol-4-deoxy-3-tetrulosonate | cytosol | 4.2.1.11 | - | -
(S)-4-Amino-5-oxopentanoate:NADP+ 5-oxidoreductase | NADP + Phosphate + L-Glutamate1-semialdehyde ⇌ NADPH + L-Glutamyl 1-phosphate | cytosol | 1.2.1.41 | - | -
Androstan-3alpha,17beta-diol:NAD+ oxidoreductase | NADH + H+ + Androstanolone → NAD + Androstan-3alpha,17beta-diol | cytosol | 1.1.1.53 | - | -
rxn03129 | FADH2 + 3alpha,7alpha-Dihydroxy-5beta-cholest-24-enoyl-CoA → FAD + 3alpha,7alpha-Dihydroxy-5beta-cholestanoyl-CoA | cytosol | 1.3.99.- | - | -
rxn03148 | FADH2 + 3alpha,7alpha,12alpha-Trihydroxy-5beta-cholest-24-enoyl-CoA → FAD + 3alpha,7alpha,12alpha-Trihydroxy-5beta-cholestanoyl-CoA | cytosol | 1.3.99.- | - | -
ATP:L-methione S-adenosyltransferase | H2O + ATP + Selenomethionine ⇌ Phosphate + PPi + Se-Adenosylselenomethionine | cytosol | 2.5.1.6 | - | -
dTDP-6-deoxy-L-mannose:NADP+ 4-oxidoreductase | NADPH + H+ + GDP-4-oxo-L-rhamnose → NADP + GDP-L-rhamnose | cytosol | 1.1.1.133 | - | -
rxn03282 | NAD + 5beta-Cholestane-3alpha,7alpha,26-triol ⇌ NADH + H+ + 3alpha,7alpha-Dihydroxy-5beta-cholestan-26-al | cytosol | 1.1.1.1 | - | -
3alpha,7alpha-Dihydroxy-5beta-cholestan-26-al:NAD+ oxidoreductase | H2O + NAD + 3alpha,7alpha-Dihydroxy-5beta-cholestan-26-al → NADH + 2 H+ + 3alpha,7alpha-Dihydroxy-5beta-cholestanate | cytosol | 1.2.1.3 | - | -
Se-Adenosylselenohomocysteine hydrolase | H2O + Se-Adenosylselenohomocysteine ⇌ Adenosine + Selenohomocysteine | cytosol | 3.3.1.1 | - | -
Bilirubin beta-diglucuronide glucuronosohydrolase | 2 H2O + 4 H+ + Bilirubin-bisglucuronoside → 2 Glucuronate + D-Urobilinogen | cytosol | 3.2.1.31 | - | -
Bilirubin beta-diglucuronide glucuronosohydrolase | 2 H2O + 6 H+ + Bilirubin-bisglucuronoside + Donor ⇌ 2 Glucuronate + D-Urobilinogen + Oxidized donor | cytosol | 1.-.-.-, 3.2.1.31 | - | -
Undecaprenyl-diphospho-N-acetylmuramoyl-(N-acetylglucosamine)- | ATP + NH3 + Undecaprenyl-diphospho-N-acetylmuramoyl--N-acetylglucosamine-L-ala-D-glu-meso-2-6-diaminopimeloyl-D-ala-D-ala → ADP + Phosphate + H+ + Undecaprenyl-diphospho-N-acetylmuramoyl-(N-acetylglucosamine)-L-alanyl-D-glutaminyl-meso-2,6-diaminopimeloyl-D-alanyl-D-alanine | cytosol | 6.3.1.2 | - | -
Gal-beta1->3GalNAc-beta1->4Gal-beta1->4Glc-beta1->1'Cer | H2O + GA1 → Galactose + GA2 | cytosol | 3.2.1.23 | - | -
beta-D-Galactosyl-1,4-beta-D-glucosylceramide | H2O + GA2 → N-Acetyl-D-chondrosamine + LacCer | cytosol | 3.2.1.52 | - | -
Acylneuraminyl hydrolase | H2O + GQ1 → Neu5Ac + GT1b | cytosol | 3.2.1.18 | - | -
rxn03467 | H2O + GT1b → Neu5Ac + GD1b | cytosol | 3.2.1.18 | - | -
rxn03548 | trans-3-Chloro-2-propene-1-ol → 2 H+ + 3-Chloroallyl aldehyde | cytosol | 1.1.1.1 | - | -
ADPglucose:sn-glycerol-3-phosphate 2-beta-D-glucosyltransferase | H2O + 3-Chloroallyl aldehyde → 3 H+ + cis-3-Chloroacrylic acid | cytosol | 1.2.1.3 | - | -
rxn03549 | cis-3-Chloro-2-propene-1-ol → 2 H+ + 3-Chloroallyl aldehyde | cytosol | 1.1.1.1 | - | -
UDPMurAc(oyl-L-Ala-D-gamma-Glu-L-Lys-D-Ala-D-Ala):undecaprenyl- | Undecaprenylphosphate + UDP-N-acetylmuramoyl-L-alanyl-D-glutamyl-L-lysyl-D-alanyl-D-alanine ⇌ UMP + N-acetylmuramoyl-L-alanyl-D-glutamyl-L-lysyl-D-alanyl-D-alanine-diphosphoundecaprenol | cytosol | 2.7.8.13 | - | -
UDP-N-acetylglucosamine-N-acetylmuramyl-(pentapeptide)pyrophosphoryl-undecaprenol N-acetylglucosamine transferase | UDP-N-acetylglucosamine + N-acetylmuramoyl-L-alanyl-D-glutamyl-L-lysyl-D-alanyl-D-alanine-diphosphoundecaprenol ⇌ UDP + Undecaprenyl-diphospho-N-acetylmuramoyl-(N-acetylglucosamine)-L-alanyl-D-glutamyl-L-lysyl-D-alanyl-D-alanine | cytosol | 2.4.1.227 | - | -
Undecaprenyl-diphospho-N-acetylmuramoyl-(N-acetylglucosamine)- | ATP + NH3 + Undecaprenyl-diphospho-N-acetylmuramoyl-(N-acetylglucosamine)-L-alanyl-D-glutamyl-L-lysyl-D-alanyl-D-alanine → ADP + Phosphate + H+ + Undecaprenyl-diphospho-N-acetylmuramoyl-(N-acetylglucosamine)-L-alanyl-D-glutaminyl-L-lysyl-D-alanyl-D-alanine | cytosol | 6.3.1.2 | - | -
L-serine:NADP+ 3-oxidoreductase | NADPH + H+ + 2-Aminomalonate semialdehyde → NADP + L-Serine | cytosol | 1.1.1.276 | - | -
2,3-Dihydroxybenzoate:L-serine ligase | ATP + L-Serine + 2,3-Dihydroxybenzoate → ADP + Phosphate + H+ + 2,3-Dihydroxy-N-benzoyl-L-serine | cytosol | 6.3.2.14 | - | -
2,3-Dihydroxybenzoate:L-serine ligase | ATP + L-Serine + 2,3-Dihydroxybenzoate → PPi + AMP + 2,3-Dihydroxy-N-benzoyl-L-serine | cytosol | 6.3.2.14 | - | -
Phosphatidylserine syntase (Ecoli) | L-Serine + CDP-diacylglycerol → CMP + phosphatidylserine (Ecoli) | cytosol | 2.7.8.8 | - | -
Phosphatidylserine decarboxylase (Ecoli) | H+ + phosphatidylserine (Ecoli) → CO2 + Phosphatidylethanolamine (Ecoli) | cytosol | 4.1.1.65 | - | -
ferreirin:NADP+ oxidoreductase | NADPH + H+ + Dehydroferreirin ⇌ NADP + Ferreirin | cytosol | 1.3.1.45 | - | -
L-aspartate:NAD+ oxidoreductase (deaminating) | NADH + NH3 + Oxaloacetate + H+ → H2O + NAD + L-Aspartate | cytosol | 1.4.1.21 | - | -
L-aspartate:NADP+ oxidoreductase (deaminating) | NADPH + NH3 + Oxaloacetate + H+ → H2O + NADP + L-Aspartate | cytosol | 1.4.1.21 | - | -
CoA:NADP+ oxidoreductase | NADPH + H+ + CoA-disulfide → NADP + 2 CoA | cytosol | 1.8.1.14 | - | -
di-trans,poly-cis-decaprenyl-diphosphate:isopentenyl-diphosphate | Isopentenyldiphosphate + all trans Decaprenyl diphosphate → PPi + Bactoprenyl diphosphate | cytosol | 2.5.1.31 | - | -
murein polymerizing transglycosylase 2 (three linked units) | Undecaprenyl-diphospho-N-acetylmuramoyl--N-acetylglucosamine-L-ala-D-glu-meso-2-6-diaminopimeloyl-D-ala-D-ala + two linked disacharide pentapeptide murein units (uncrosslinked, middle of chain) ⇌ Bactoprenyl diphosphate + three linked disacharide pentapeptide murein units (uncrosslinked, middle of chain) | cytosol | - | - | -
murein crosslinking transpeptidase 1A:(A2pm->D-ala) (periplasm) | three linked disacharide pentapeptide murein units (uncrosslinked, middle of chain) ⇌ 2 D-Alanine + three disacharide linked murein units (pentapeptide crosslinked tetrapeptide (A2pm->D-ala) tetrapeptide corsslinked tetrapeptide (A2pm->D-ala)) (middle of chain) | cytosol | - | - | -
murein D,D-carboxypeptidase (murein5px4p) (periplasm) | H2O + two disacharide linked murein units, pentapeptide crosslinked tetrapeptide (A2pm->D-ala) (middle of chain) ⇌ D-Alanine + two disacharide linked murein units, tetrapeptide corsslinked tetrapeptide (A2pm->D-ala) (middle of chain) | cytosol | 3.4.16.4 | - | -
murein D,D-carboxypeptidase (murein5px4px4p) (periplasm) | H2O + three disacharide linked murein units (pentapeptide crosslinked tetrapeptide (A2pm->D-ala) tetrapeptide corsslinked tetrapeptide (A2pm->D-ala)) (middle of chain) ⇌ D-Alanine + three disacharide linked murein units (tetrapeptide crosslinked tetrapeptide (A2pm->D-ala) & tetrapeptide corsslinked tetrapeptide (A2pm->D-ala)) (middle of chain) | cytosol | 3.4.16.4 | - | -
murein D,D-carboxypeptidase (murein5p5p) (periplasm) | H2O + two linked disacharide pentapeptide murein units (uncrosslinked, middle of chain) ⇌ D-Alanine + two linked disacharide pentapeptide and tetrapeptide murein units (uncrosslinked, middle of chain) | cytosol | 3.4.16.4 | - | -
murein D,D-carboxypeptidase (murein5p4p) (periplasm) | H2O + two linked disacharide pentapeptide and tetrapeptide murein units (uncrosslinked, middle of chain) ⇌ D-Alanine + two linked disacharide tetrapeptide murein units (uncrosslinked, middle of chain) | cytosol | 3.4.16.4 | - | -